One subsystem of AGORA2 Lactobacillus plantarum WCFS1, a genome-scale metabolic model of Lactobacillus plantarum WCFS1, version 2.01: 15 reactions and 16 genes.
Reactions are grouped by the subsystem they have in other AGORA2 strains.

- L-2-amino-3-oxobutanoic acid + H+ → ammonioacetone + CO2 in the cytoplasm. L-2-amino-3-oxobutanoate decarboxylation (spontaneous) (EC 1.1.1.381), no gene assigned. MetaNetX MNXR68366.
- L-aspartate + ATP → 4-Phospho-L-aspartate + ADP in the cytoplasm. aspartate kinase, irreversible, encoded by 220668.9.1952.peg or 220668.9.2505.peg or 220668.9.832.peg.
- L-Aspartate 4-semialdehyde + NADP+ + phosphate ⇌ 4-Phospho-L-aspartate + H+ + NADPH in the cytoplasm. aspartate-semialdehyde dehydrogenase (EC 1.2.1.11), encoded by 220668.9.1132_2.peg or 220668.9.2160_2.peg. MetaNetX MNXR832.
- S-Aminomethyldihydrolipoylprotein + 5,6,7,8-Tetrahydrofolate → Dihydrolipolprotein + 5,10-Methylenetetrahydrofolate + Ammonium in the cytoplasm. glycine cleavage complex (EC 2.1.2.10), encoded by 220668.9.peg.258. MetaNetX MNXR82977.
- Dihydrolipolprotein + NAD+ → H+ + Lipoylprotein + NADH in the cytoplasm. glycine-cleavage complex (EC 1.8.1.4), encoded by 220668.9.peg.258 or 220668.9.peg.258. MetaNetX MNXR2572.
- L-serine + 5,6,7,8-Tetrahydrofolate ⇌ Glycine + H2O + 5,10-Methylenetetrahydrofolate in the cytoplasm. Glycine Hydroxymethyltransferase, Reversible (EC 2.1.2.1), encoded by 220668.9.2007.peg. Rhea 15484; KEGG R00945; MetaNetX MNXR100142.
- H+ + 3-hydroxypyruvate + NADH ⇌ D-glycerate + NAD+ in the cytoplasm. glycerate dehydrogenase (EC 1.1.1.29), encoded by 220668.9.peg.662. MetaNetX MNXR2769.
- H+ + 3-hydroxypyruvate + NADPH ⇌ D-glycerate + NADP+ in the cytoplasm. Glycerate dehydrogenase (NADP) (EC 1.1.1.79, 1.1.1.81), encoded by 220668.9.peg.662. MetaNetX MNXR3016.
- L-homoserine + NAD+ ⇌ L-Aspartate 4-semialdehyde + H+ + NADH in the cytoplasm. homoserine dehydrogenase (NADH) (EC 1.1.1.3), encoded by 220668.9.2132.peg or 220668.9.475.peg. MetaNetX MNXR3044.
- L-homoserine + NADP+ ⇌ L-Aspartate 4-semialdehyde + H+ + NADPH in the cytoplasm. homoserine dehydrogenase (NADPH) (EC 1.1.1.3), encoded by 220668.9.2132.peg or 220668.9.475.peg. MetaNetX MNXR3045.
- ATP + L-homoserine → ADP + H+ + O-phosphonato-L-homoserine(2-) in the cytoplasm. homoserine kinase (EC 2.7.1.39), encoded by 220668.9.476_6.peg. Rhea 13988; KEGG R01771; MetaNetX MNXR100737.
- H2O + O-phosphonato-L-homoserine(2-) → phosphate + L-threonine in the cytoplasm. Threonine Synthase (EC 4.2.3.1), encoded by 220668.9.2308.peg. KEGG R01466; MetaNetX MNXR104846.
- 3-Phospho-D-glycerate + NAD+ ⇌ 3-phosphonatooxypyruvate(3-) + H+ + NADH in the cytoplasm. 3-Phospho-D-glycerateNAD+ 2-oxidoreductase (EC 1.1.1.95), encoded by 220668.9.167.peg or 220668.9.2336.peg. MetaNetX MNXR4184.
- 3-phosphonatooxypyruvate(3-) + L-glutamate → 2-Oxoglutarate + O-Phospho-L-serine in the cytoplasm. Phosphoserine Transaminase (EC 2.6.1.52), encoded by 220668.9.168_2.peg. Rhea 14332; KEGG R04173; MetaNetX MNXR103225.
- D-serine → Ammonium + Pyruvate in the cytoplasm. d_Serine deaminase (EC 4.3.1.18), encoded by 220668.9.peg.2324. MetaNetX MNXR84189.

Genes: 220668.9.1132_2.peg, 220668.9.2160_2.peg, 220668.9.1952.peg, 220668.9.2505.peg, 220668.9.832.peg, 220668.9.peg.258, 220668.9.2007.peg, 220668.9.peg.662, 220668.9.2132.peg, 220668.9.475.peg, 220668.9.476_6.peg, 220668.9.167.peg, 220668.9.2336.peg, 220668.9.168_2.peg, 220668.9.peg.2324, 220668.9.2308.peg

Subsystem: Glycine, serine, alanine, and threonine metabolism